One subsystem of AGORA2 Pseudomonas aeruginosa PA45, a genome-scale metabolic model of Pseudomonas aeruginosa PA45, version 2.01: 17 reactions and 42 genes.
Reactions are grouped by the subsystem they have in other AGORA2 strains.

reaction | equation | compartment | EC | gene rule | PMID
2-Hydroxybutyrate:NAD+ Oxidoreductase | 2-Hydroxybutyrate + Nicotinamide adenine dinucleotide ⇌ 2-Oxobutanoate + proton + Nicotinamide adenine dinucleotide - reduced | cytoplasm | 1.1.1.27 | H734_RS07520 or H734_RS22665 | -
Acetoacetyl Coenzyme A:Acetate Coa-Transferase | Acetoacetate + ATP + Coenzyme A → Acetoacetyl-CoA + AMP + Diphosphate | cytoplasm | 6.2.1.16 | WP_003450416.1 or H734_RS05400 or H734_RS08405 or ((H734_RS15730 or H734_RS10735 or H734_RS12825 or H734_RS07620 or H734_RS08405 or H734_RS07615 or H734_RS08645 or WP_003091643.1 or H734_RS03440 or H734_RS12830 or H734_RS07745 or WP_003453903.1 or WP_003091644.1) and unknown gene) | -
(S)-Methylmalonyl-CoA hydrolase | Water + (S)-methylmalonyl-CoA(5-) ⇌ Methylmalonate + Coenzyme A + proton | cytoplasm | - | H734_RS26565 or H734_RS09520 or H734_RS15080 | -
3-Oxopropanoate:NADP+ oxidoreductase (decarboxylating, CoA-acetylating) irreversible | Coenzyme A + 3-oxopropanoate + Nicotinamide adenine dinucleotide phosphate → Acetyl-CoA + Carbon dioxide + Nicotinamide adenine dinucleotide phosphate - reduced | cytoplasm | - | H734_RS28255 | -
Malonyl CoA pyruvate carboxytransferase | Malonyl-CoA + Pyruvate ⇌ Acetyl-CoA + Oxaloacetate | cytoplasm | - | H734_RS28970 or WP_003084569.1 | -
2-Methylcitrate Synthase | Water + Oxaloacetate + Propanoyl-CoA → 2-methylcitrate(3-) + Coenzyme A + proton | cytoplasm | 2.3.3.5 | H734_RS18530 | -
2-methylcitrate dehydratase | 2-methylcitrate(3-) → (Z)-but-2-ene-1,2,3-tricarboxylate + Water | cytoplasm | 4.2.1.79 | WP_003454669.1 or H734_RS18545 or H734_RS18535 | -
2-methylisocitrate dehydratase | (Z)-but-2-ene-1,2,3-tricarboxylate + Water → (2S,3R)-3-hydroxybutane-1,2,3-tricarboxylate | cytoplasm | 4.2.1.99 | - | -
methylisocitrate lyase | (2S,3R)-3-hydroxybutane-1,2,3-tricarboxylate ⇌ Pyruvate + Succinate | cytoplasm | 4.1.3.30 | H734_RS18525 or WP_003103044.1 | -
S 2 Methyl 3 oxopropanoyl CoA pyruvate carboxyltransferase | (S)-methylmalonyl-CoA(5-) + Pyruvate ⇌ Oxaloacetate + Propanoyl-CoA | cytoplasm | - | WP_003084569.1 or H734_RS28970 | -
Propanoyl-CoA:FAD 2,3-oxidoreductase | Flavin adenine dinucleotide oxidized + Propanoyl-CoA ⇌ Flavin adenine dinucleotide reduced + acryloyl-CoA(4-) | cytoplasm | - | H734_RS06825 | -
Phosphate acetyltransferase | hydrogenphosphate + Propanoyl-CoA → Coenzyme A + Propanoyl phosphate | cytoplasm | 2.3.1.8 | WP_003114221.1 or H734_RS18350 | -
Propionate kinase | ADP + Propanoyl phosphate ⇌ ATP + Propionate | cytoplasm | 2.7.2.1 | H734_RS18345 or WP_003085814.1 | -
Acetate Coenzyme A Ligase (ADP-Forming) | ATP + Coenzyme A + Propionate → ADP + hydrogenphosphate + Propanoyl-CoA | cytoplasm | 6.2.1.13 | H734_RS14200 and (H734_RS22465 or WP_003095161.1 or WP_003110260.1 or H734_RS18085) | -
Acetyl Coenzyme A Synthase (Propionate) | ATP + Coenzyme A + Propionate → AMP + Propanoyl-CoA + Diphosphate | cytoplasm | 6.2.1.17 | H734_RS14200 | -
3-Oxopropanoate:NADP+ oxidoreductase (decarboxylating, CoA-acetylating) | Coenzyme A + 3-oxopropanoate + Nicotinamide adenine dinucleotide phosphate ⇌ proton + Malonyl-CoA + Nicotinamide adenine dinucleotide phosphate - reduced | cytoplasm | - | H734_RS11900 or H734_RS12875 or WP_003111187.1 or H734_RS28255 | -
malonate-semialdehyde dehydrogenase (acetylating) | 2-methyl-3-oxopropanoate + Coenzyme A + Nicotinamide adenine dinucleotide → proton + (R)-methylmalonyl-CoA(5-) + Nicotinamide adenine dinucleotide - reduced | cytoplasm | - | H734_RS28255 | -

Subsystem: Propanoate metabolism